Nitrogen metabolism - Streptococcus pneumoniae SPN034183 (serotype 3)
KEGG pathway spnu00910
Organism: Streptococcus pneumoniae SPN034183 (serotype 3) (Prokaryotes > Bacteria > Bacilli > Streptococcus)
Derived from the reference map by orthology, which does not show that the pathway is active here.
Class: Metabolism > Energy metabolism

Reactions
* Carbamoyl phosphate => Carbamate. ATP + Carbamate <=> ADP + Carbamoyl phosphate (R01395, EC 2.7.2.2). Catalysed by carbamate kinase: arcC (SPN034183_19000).
* Ammonia => L-Glutamine. ATP + L-Glutamate + Ammonia <=> ADP + Orthophosphate + L-Glutamine (R00253, EC 6.3.1.2). Catalysed by glutamine synthetase: glnA (SPN034183_04690).
* L-Glutamate <=> Ammonia. L-Glutamate + NADP+ + H2O <=> 2-Oxoglutarate + Ammonia + NADPH + H+ (R00248, EC 1.4.1.4). Catalysed by glutamate dehydrogenase (NADP+): gdh (SPN034183_11660).
* CO2 => HCO3-. HCO3- + H+ <=> CO2 + H2O (R10092, EC 4.2.1.1). Catalysed by carbonic anhydrase: SPN034183_00710.
